A KEGG organism pathway
Organism: Rickettsia rickettsii Colombia (Prokaryotes > Bacteria > Alphaproteobacteria > Rickettsia)
Derived from the reference map by orthology, which does not show that the pathway is active here.

## Reaction sequence 1
(1) Acetyl-CoA + Oxaloacetate <=> Citrate. Citrate + CoA <=> Acetyl-CoA + H2O + Oxaloacetate (R00351, EC 2.3.3.1). Catalysed by citrate synthase: gltA (RPL_07215).
(2) Citrate => Isocitrate. Citrate <=> cis-Aconitate + H2O (R01325, EC 4.2.1.3). Catalysed by aconitate hydratase A / 2-methylisocitrate dehydratase: RPL_06785. Then: Isocitrate <=> cis-Aconitate + H2O (R01900, EC 4.2.1.3). Catalysed by aconitate hydratase A / 2-methylisocitrate dehydratase: RPL_06785. Alternatively: Citrate <=> Isocitrate (R01324, EC 4.2.1.3). Catalysed by aconitate hydratase A / 2-methylisocitrate dehydratase: RPL_06785.
(3) Isocitrate => 2-Oxoglutarate. Isocitrate + NADP+ <=> Oxalosuccinate + NADPH + H+ (R01899, EC 1.1.1.42). Catalysed by isocitrate dehydrogenase: RPL_01990. Then: Oxalosuccinate <=> 2-Oxoglutarate + CO2 (R00268, EC 1.1.1.42). Catalysed by isocitrate dehydrogenase: RPL_01990. Alternatively: Isocitrate + NADP+ <=> 2-Oxoglutarate + CO2 + NADPH + H+ (R00267, EC 1.1.1.42). Catalysed by isocitrate dehydrogenase: RPL_01990.
(4) 2-Oxoglutarate + Enzyme N6-(lipoyl)lysine => [Dihydrolipoyllysine-residue succinyltransferase] S-succinyldihydrolipoyllysine. 2-Oxoglutarate + Thiamin diphosphate <=> 3-Carboxy-1-hydroxypropyl-ThPP + CO2 (R00621, EC 1.2.4.2). Catalysed by 2-oxoglutarate dehydrogenase E1 component: sucA (RPL_01290). Then: 3-Carboxy-1-hydroxypropyl-ThPP + Enzyme N6-(lipoyl)lysine <=> [Dihydrolipoyllysine-residue succinyltransferase] S-succinyldihydrolipoyllysine + Thiamin diphosphate (R03316, EC 1.2.4.2). Catalysed by 2-oxoglutarate dehydrogenase E1 component: sucA. Alternatively: 2-Oxoglutarate + Enzyme N6-(lipoyl)lysine <=> [Dihydrolipoyllysine-residue succinyltransferase] S-succinyldihydrolipoyllysine + CO2 (R01700, EC 1.2.4.2). Catalysed by 2-oxoglutarate dehydrogenase E1 component: sucA.
(5) [Dihydrolipoyllysine-residue succinyltransferase] S-succinyldihydrolipoyllysine => Succinyl-CoA + Enzyme N6-(dihydrolipoyl)lysine. Succinyl-CoA + Enzyme N6-(dihydrolipoyl)lysine <=> CoA + [Dihydrolipoyllysine-residue succinyltransferase] S-succinyldihydrolipoyllysine (R02570, EC 2.3.1.61). Catalysed by 2-oxoglutarate dehydrogenase E2 component (dihydrolipoamide succinyltransferase): RPL_01280.
(6) Enzyme N6-(dihydrolipoyl)lysine => Enzyme N6-(lipoyl)lysine. Enzyme N6-(dihydrolipoyl)lysine + NAD+ <=> Enzyme N6-(lipoyl)lysine + NADH + H+ (R07618, EC 1.8.1.4). Catalysed by dihydrolipoyl dehydrogenase: RPL_04305, RPL_06815.
(7) Succinyl-CoA <=> Succinate. ATP + Succinate + CoA <=> ADP + Orthophosphate + Succinyl-CoA (R00405, EC 6.2.1.5). Catalysed by succinyl-CoA synthetase alpha subunit: RPL_03350; succinyl-CoA synthetase beta subunit: sucC (RPL_03355).
(8) Succinate <=> Fumarate. Quinone + Succinate <=> Hydroquinone + Fumarate (R02164, EC 1.3.5.1). Catalysed by succinate dehydrogenase flavoprotein subunit: sdhA (RPL_00965); succinate dehydrogenase iron-sulfur subunit: sdhB (RPL_00425); succinate dehydrogenase cytochrome b subunit: RPL_00955; succinate dehydrogenase membrane anchor subunit: RPL_00960.
(9) Fumarate <=> (S)-Malate. (S)-Malate <=> Fumarate + H2O (R01082, EC 4.2.1.2). Catalysed by fumarate hydratase, class II: fumC (RPL_05630).
(10) (S)-Malate <=> Oxaloacetate. (S)-Malate + NAD+ <=> Oxaloacetate + NADH + H+ (R00342, EC 1.1.1.37). Catalysed by malate dehydrogenase: RPL_02920.

## Reaction sequence 2
(1) (S)-Malate <=> Pyruvate + CO2. (S)-Malate + NADP+ <=> Pyruvate + CO2 + NADPH + H+ (R00216, EC 1.1.1.40). Catalysed by malate dehydrogenase (oxaloacetate-decarboxylating)(NADP+): RPL_02845.
(2) Pyruvate => Phosphoenolpyruvate. ATP + Pyruvate + Orthophosphate <=> AMP + Phosphoenolpyruvate + Diphosphate (R00206, EC 2.7.9.1). Catalysed by pyruvate, orthophosphate dikinase: RPL_03825.

## Further reactions
* Propanoyl-CoA => (S)-Methylmalonyl-CoA. ATP + Propanoyl-CoA + HCO3- <=> ADP + Orthophosphate + (S)-Methylmalonyl-CoA (R01859, EC 6.4.1.3). Catalysed by propionyl-CoA carboxylase alpha subunit: RPL_05315; propionyl-CoA carboxylase beta subunit: RPL_05320.
* Acetoacetyl-CoA <=> (R)-3-Hydroxybutanoyl-CoA. (R)-3-Hydroxybutanoyl-CoA + NADP+ <=> Acetoacetyl-CoA + NADPH + H+ (R01977, EC 1.1.1.36). Catalysed by acetoacetyl-CoA reductase: RPL_00330.
* D-Ribose 5-phosphate <=> D-Ribulose 5-phosphate (R01056, EC 5.3.1.6). Catalysed by ribose 5-phosphate isomerase B: RPL_02265.
* Glycine => L-Serine. 5,10-Methylenetetrahydrofolate + Glycine + H2O <=> Tetrahydrofolate + L-Serine (R00945, EC 2.1.2.1). Catalysed by glycine hydroxymethyltransferase: glyA (RPL_06350).
* Glycine => Ammonia. Glycine + Tetrahydrofolate + NAD+ <=> 5,10-Methylenetetrahydrofolate + Ammonia + CO2 + NADH + H+ (R01221, EC 1.4.1.27). Catalysed by dihydrolipoyl dehydrogenase: RPL_04305, RPL_06815.
* 10-Formyltetrahydrofolate => 5,10-Methenyltetrahydrofolate. 5,10-Methenyltetrahydrofolate + H2O <=> 10-Formyltetrahydrofolate + H+ (R01655, EC 3.5.4.9). Catalysed by methylenetetrahydrofolate dehydrogenase (NADP+) / methenyltetrahydrofolate cyclohydrolase: RPL_03600.
* 5,10-Methenyltetrahydrofolate => 5,10-Methylenetetrahydrofolate. 5,10-Methylenetetrahydrofolate + NADP+ <=> 5,10-Methenyltetrahydrofolate + NADPH (R01220, EC 1.5.1.5). Catalysed by methylenetetrahydrofolate dehydrogenase (NADP+) / methenyltetrahydrofolate cyclohydrolase: RPL_03600.
* Dihydrolipoylprotein => Lipoylprotein. Dihydrolipoylprotein + NAD+ <=> Lipoylprotein + NADH + H+ (R03815, EC 1.8.1.4). Catalysed by dihydrolipoyl dehydrogenase: RPL_04305, RPL_06815.
* (Z)-But-2-ene-1,2,3-tricarboxylate <=> (2S,3R)-3-Hydroxybutane-1,2,3-tricarboxylate. (2S,3R)-3-Hydroxybutane-1,2,3-tricarboxylate <=> (Z)-But-2-ene-1,2,3-tricarboxylate + H2O (R04425, EC 4.2.1.99). Catalysed by aconitate hydratase A / 2-methylisocitrate dehydratase: RPL_06785.
* Pyruvate => Acetyl-CoA. Pyruvate + CoA + NAD+ <=> Acetyl-CoA + CO2 + NADH + H+ (R00209, EC 1.2.1.104). Catalysed by pyruvate dehydrogenase E1 component subunit alpha: RPL_01955; pyruvate dehydrogenase E1 component subunit beta: RPL_01960; dihydrolipoyl dehydrogenase: RPL_04305, RPL_06815; pyruvate dehydrogenase E2 component (dihydrolipoyllysine-residue acetyltransferase): RPL_03910.
* 2-Oxoglutarate => Succinyl-CoA. 2-Oxoglutarate + CoA + NAD+ <=> Succinyl-CoA + CO2 + NADH + H+ (R08549, EC 1.2.1.105). Catalysed by 2-oxoglutarate dehydrogenase E1 component: sucA; dihydrolipoyl dehydrogenase: RPL_04305, RPL_06815; 2-oxoglutarate dehydrogenase E2 component (dihydrolipoamide succinyltransferase): RPL_01280.

Name of this pathway: Carbon metabolism - Rickettsia rickettsii Colombia
KEGG pathway rrc01200
Class: Pathway map

Carbon metabolism is the most basic aspect of life. This map presents an overall view of central carbon metabolism, where the number of carbons is shown for each compound denoted by a circle, excluding a cofactor (CoA, CoM, THF, or THMPT) that is replaced by an asterisk. The map contains carbon utilization pathways of glycolysis (map00010), pentose phosphate pathway (map00030), and citrate cycle (map00020), and six known carbon fixation pathways (map00710 and map00720) as well as some pathways of methane metabolism (map00680). The six carbon fixation pathways are: (1) reductive pentose phosphate cycle (Calvin cycle) in plants and cyanobacteria that perform oxygenic photosynthesis, (2) reductive citrate cycle in photosynthetic green sulfur bacteria and some chemolithoautotrophs, (3) 3-hydroxypropionate bi-cycle in photosynthetic green nonsulfur bacteria, two variants of 4-hydroxybutyrate pathways in Crenarchaeota called (4) hydroxypropionate-hydroxybutyrate cycle and (5) dicarboxylate-hydroxybutyrate cycle, and (6) reductive acetyl-CoA pathway in methanogenic bacteria.

## Modules complete in this genome
* Citrate cycle, first carbon oxidation, oxaloacetate => 2-oxoglutarate (M00010)
* Citrate cycle, second carbon oxidation, 2-oxoglutarate => oxaloacetate (M00011)
* Citrate cycle (TCA cycle, Krebs cycle) (M00009)
* Pyruvate oxidation, pyruvate => acetyl-CoA (M00307)
* CAM (Crassulacean acid metabolism), light (M00169)
